Reactions with no subsystem in an organism or community that the file does not name (part 1 of 2)
Subsystem of v3.2.0_optimized (paulflang/cell_cycle_petab), a genome-scale metabolic model of an organism or community that the file does not name. It holds 305 reactions.

- cell__FOXM1_DBD_Thr600p + cell__CCNB_promoter_FOXM1 -> cell__CCNB_promoter_FOXM1_1__FOXM1_DBD_1_Thr600p in the cell. R2, no gene assigned.
- cell__CCNB_promoter_FOXM1_1__FOXM1_DBD_1_Thr600p -> cell__FOXM1_DBD_Thr600p + cell__CCNB_promoter_FOXM1 in the cell. R3, no gene assigned.
- cell__APC_FBXO5_FZR1_CDC20_1_Ser355u__FZR1_APC_1_FBXO5_nTermu + cell__FOXM1_DBD_Thr600p -> cell__APC_FBXO5_FZR1_CDC20_1_Ser355u__FZR1_APC_1_FBXO5_nTermu in the cell. R132, no gene assigned.
- cell__CCNA_CDKN1A_B + cell__APC_FBXO5_FZR1_CDC20_1_Ser355u__FZR1_APC_1_FBXO5_nTermu -> cell__CCNA_CDKN1A_B + cell__APC_FBXO5_FZR1_CDC20_1_Ser355p__FZR1_APC_1_FBXO5_nTermu in the cell. R76, no gene assigned.
- cell__APC_FBXO5_FZR1_CDC20_1_Ser355p__FZR1_APC_1_FBXO5_nTermu -> cell__APC_FBXO5_FZR1_CDC20_1_Ser355u__FZR1_APC_1_FBXO5_nTermu in the cell. R83, no gene assigned.
- cell__CCNB_CDK1_Thr14_Tyr15u_CDKN1A + cell__APC_FBXO5_FZR1_CDC20_1_Ser355u__FZR1_APC_1_FBXO5_nTermu -> cell__CCNB_CDK1_Thr14_Tyr15u_CDKN1A + cell__APC_FBXO5_FZR1_CDC20_1_Ser355p__FZR1_APC_1_FBXO5_nTermu in the cell. R79, no gene assigned.
- cell__PPP2R2B_ENSA_ARPP19 + cell__APC_FBXO5_FZR1_CDC20_1_Ser355p__FZR1_APC_1_FBXO5_nTermu -> cell__PPP2R2B_ENSA_ARPP19 + cell__APC_FBXO5_FZR1_CDC20_1_Ser355u__FZR1_APC_1_FBXO5_nTermu in the cell. R86, no gene assigned.
- cell__CCNA_CDKN1A_B + cell__APC_FBXO5_FZR1_CDC20_1_Ser355u__FZR1_APC_1_FBXO5_nTermu -> cell__CCNA_CDKN1A_B + cell__APC_FBXO5_FZR1_CDC20_Ser355u + cell__FZR1_APC_FBXO5_nTermp in the cell. R87, no gene assigned.
- cell__CCNA_CDKN1A_B + cell__APC_FBXO5_FZR1_CDC20_Ser355u -> cell__CCNA_CDKN1A_B + cell__APC_FBXO5_FZR1_CDC20_Ser355p in the cell. R75, no gene assigned.
- cell__APC_FBXO5_FZR1_CDC20_Ser355p -> cell__APC_FBXO5_FZR1_CDC20_Ser355u in the cell. R81, no gene assigned.
- cell__CCNB_CDK1_Thr14_Tyr15u_CDKN1A + cell__APC_FBXO5_FZR1_CDC20_Ser355u -> cell__CCNB_CDK1_Thr14_Tyr15u_CDKN1A + cell__APC_FBXO5_FZR1_CDC20_Ser355p in the cell. R78, no gene assigned.
- cell__PPP2R2B_ENSA_ARPP19 + cell__APC_FBXO5_FZR1_CDC20_Ser355p -> cell__PPP2R2B_ENSA_ARPP19 + cell__APC_FBXO5_FZR1_CDC20_Ser355u in the cell. R84, no gene assigned.
- cell__APC_FBXO5_FZR1_CDC20_Ser355u + cell__FZR1_APC_FBXO5_nTermu -> cell__APC_FBXO5_FZR1_CDC20_1_Ser355u__FZR1_APC_1_FBXO5_nTermu in the cell. R188, no gene assigned.
- cell__CCNE_CDKN1A_B + cell__APC_FBXO5_FZR1_CDC20_1_Ser355u__FZR1_APC_1_FBXO5_nTermu -> cell__CCNE_CDKN1A_B + cell__APC_FBXO5_FZR1_CDC20_Ser355u + cell__FZR1_APC_FBXO5_nTermp in the cell. R95, no gene assigned.
- cell__CCNE_CDKN1A_B + cell__E2F_DBD_RB1_1_Ser332u__RB1_E2F_1_Ser807_Ser811u -> cell__CCNE_CDKN1A_B + cell__E2F_DBD_RB1_Ser332u + cell__RB1_E2F_Ser807_Ser811p in the cell. R22, no gene assigned.
- cell__CCNE_CDKN1A_B + cell__E2F_DBD_RB1_1_Ser332p__RB1_E2F_1_Ser807_Ser811u -> cell__CCNE_CDKN1A_B + cell__E2F_DBD_RB1_Ser332p + cell__RB1_E2F_Ser807_Ser811p in the cell. R23, no gene assigned.
- cell__CCNE_CDKN1A_B + cell__RB1_E2F_Ser807_Ser811u -> cell__CCNE_CDKN1A_B + cell__RB1_E2F_Ser807_Ser811p in the cell. R64, no gene assigned.
- cell__CCNE_CDKN1A_B + cell__CCNE_CDKN1A_B -> cell__CCNE_CDKN1A_B in the cell. R71, no gene assigned.
- cell__CCNE_CDKN1A_B + cell__APC_FBXO5_1_FZR1_CDC20_2_Ser355u__FBXO5_APC_1_FZR1_3_Ser182u__FZR1_APC_2_FBXO5_3_nTermu -> cell__CCNE_CDKN1A_B + cell__APC_FBXO5_FZR1_CDC20_Ser355u + cell__FZR1_APC_FBXO5_nTermp + cell__FBXO5_APC_FZR1_Ser182u in the cell. R89, no gene assigned.
- cell__CCNE_CDKN1A_B + cell__APC_FBXO5_1_FZR1_CDC20_2_Ser355p__FBXO5_APC_1_FZR1_3_Ser182u__FZR1_APC_2_FBXO5_3_nTermu -> cell__CCNE_CDKN1A_B + cell__APC_FBXO5_FZR1_CDC20_Ser355p + cell__FZR1_APC_FBXO5_nTermp + cell__FBXO5_APC_FZR1_Ser182u in the cell. R90, no gene assigned.
- cell__APC_FBXO5_FZR1_CDC20_Ser355p + cell__FZR1_APC_FBXO5_nTermu -> cell__APC_FBXO5_FZR1_CDC20_1_Ser355p__FZR1_APC_1_FBXO5_nTermu in the cell. R189, no gene assigned.
- cell__CCNA_CDKN1A_B + cell__APC_FBXO5_FZR1_CDC20_1_Ser355p__FZR1_APC_1_FBXO5_nTermu -> cell__CCNA_CDKN1A_B + cell__APC_FBXO5_FZR1_CDC20_Ser355p + cell__FZR1_APC_FBXO5_nTermp in the cell. R88, no gene assigned.
- cell__CDC20_APC + cell__APC_FBXO5_FZR1_CDC20_Ser355p -> cell__APC_FBXO5_FZR1_CDC20_1_Ser355p__CDC20_APC_1 in the cell. R196, no gene assigned.
- cell__APC_FBXO5_FZR1_CDC20_1_Ser355p__CDC20_APC_1 -> cell__APC_FBXO5_FZR1_CDC20_Ser355u + cell__CDC20_APC in the cell. R73, no gene assigned.
- cell__CDC20_APC + cell__APC_FBXO5_FZR1_CDC20_1_Ser355u__FZR1_APC_1_FBXO5_nTermu -> cell__APC_FBXO5_FZR1_CDC20_1_Ser355u__FZR1_APC_1_FBXO5_nTermu in the cell. R156, no gene assigned.
- cell__CCNA_CDKN1A_B + cell__APC_FBXO5_FZR1_CDC20_1_Ser355u__FZR1_APC_1_FBXO5_nTermu -> cell__APC_FBXO5_FZR1_CDC20_1_Ser355u__FZR1_APC_1_FBXO5_nTermu in the cell. R121, no gene assigned.
- cell__APC_FBXO5_FZR1_CDC20_1_Ser355u__FZR1_APC_1_FBXO5_nTermu + cell__FOXM1_DBD_Thr600u -> cell__APC_FBXO5_FZR1_CDC20_1_Ser355u__FZR1_APC_1_FBXO5_nTermu in the cell. R130, no gene assigned.
- cell__APC_FBXO5_FZR1_CDC20_1_Ser355u__FZR1_APC_1_FBXO5_nTermu + cell__CCNB_promoter_FOXM1_1__FOXM1_DBD_1_Thr600p -> cell__APC_FBXO5_FZR1_CDC20_1_Ser355u__FZR1_APC_1_FBXO5_nTermu + cell__CCNB_promoter_FOXM1 in the cell. R134, no gene assigned.
- cell__APC_FBXO5_FZR1_CDC20_1_Ser355u__FZR1_APC_1_FBXO5_nTermu + cell__CDC20_promoter_FOXM1_1__FOXM1_DBD_1_Thr600p -> cell__APC_FBXO5_FZR1_CDC20_1_Ser355u__FZR1_APC_1_FBXO5_nTermu + cell__CDC20_promoter_FOXM1 in the cell. R136, no gene assigned.
- cell__CCNB_CDK1_Thr14_Tyr15u_CDKN1A + cell__APC_FBXO5_FZR1_CDC20_1_Ser355u__FZR1_APC_1_FBXO5_nTermu -> cell__APC_FBXO5_FZR1_CDC20_1_Ser355u__FZR1_APC_1_FBXO5_nTermu in the cell. R148, no gene assigned.
- cell__APC_FBXO5_FZR1_CDC20_1_Ser355u__FZR1_APC_1_FBXO5_nTermu + cell__CCNB_CDK1_Thr14_Tyr15p_CDKN1A -> cell__APC_FBXO5_FZR1_CDC20_1_Ser355u__FZR1_APC_1_FBXO5_nTermu in the cell. R150, no gene assigned.
- cell__APC_FBXO5_FZR1_CDC20_1_Ser355p__CDC20_APC_1 + cell__APC_FBXO5_FZR1_CDC20_1_Ser355u__FZR1_APC_1_FBXO5_nTermu -> cell__APC_FBXO5_FZR1_CDC20_Ser355p + cell__APC_FBXO5_FZR1_CDC20_1_Ser355u__FZR1_APC_1_FBXO5_nTermu in the cell. R158, no gene assigned.
- cell__CCNB_CDK1_Thr14_Tyr15u_CDKN1A + cell__APC_FBXO5_FZR1_CDC20_1_Ser355u__FZR1_APC_1_FBXO5_nTermu -> cell__CCNB_CDK1_Thr14_Tyr15u_CDKN1A + cell__APC_FBXO5_FZR1_CDC20_Ser355u + cell__FZR1_APC_FBXO5_nTermp in the cell. R182, no gene assigned.
- cell__CCNB_CDK1_Thr14_Tyr15u_CDKN1A + cell__E2F_DBD_RB1_1_Ser332u__RB1_E2F_1_Ser807_Ser811u -> cell__E2F_DBD_RB1_Ser332u + cell__CCNB_CDK1_Thr14_Tyr15u_CDKN1A + cell__RB1_E2F_Ser807_Ser811p in the cell. R26, no gene assigned.
- cell__CCNB_CDK1_Thr14_Tyr15u_CDKN1A + cell__E2F_DBD_RB1_1_Ser332p__RB1_E2F_1_Ser807_Ser811u -> cell__E2F_DBD_RB1_Ser332p + cell__CCNB_CDK1_Thr14_Tyr15u_CDKN1A + cell__RB1_E2F_Ser807_Ser811p in the cell. R27, no gene assigned.
- cell__E2F_DBD_RB1_Ser332u + cell__CCNB_CDK1_Thr14_Tyr15u_CDKN1A -> cell__E2F_DBD_RB1_Ser332p + cell__CCNB_CDK1_Thr14_Tyr15u_CDKN1A in the cell. R35, no gene assigned.
- cell__CCNB_CDK1_Thr14_Tyr15u_CDKN1A + cell__E2F_DBD_RB1_1_Ser332u__RB1_E2F_1_Ser807_Ser811u -> cell__CCNB_CDK1_Thr14_Tyr15u_CDKN1A + cell__E2F_DBD_RB1_1_Ser332p__RB1_E2F_1_Ser807_Ser811u in the cell. R36, no gene assigned.
- cell__CCNB_CDK1_Thr14_Tyr15u_CDKN1A + cell__CCNE_promoter_E2F_1__E2F_DBD_1_RB1_Ser332u -> cell__CCNB_CDK1_Thr14_Tyr15u_CDKN1A + cell__CCNE_promoter_E2F_1__E2F_DBD_1_RB1_Ser332p in the cell. R37, no gene assigned.
- cell__CCNB_CDK1_Thr14_Tyr15u_CDKN1A + cell__CCNA_promoter_E2F_1__E2F_DBD_1_RB1_Ser332u -> cell__CCNB_CDK1_Thr14_Tyr15u_CDKN1A + cell__CCNA_promoter_E2F_1__E2F_DBD_1_RB1_Ser332p in the cell. R38, no gene assigned.
- cell__CCNA_promoter_E2F_1__E2F_DBD_1_RB1_Ser332p -> cell__CCNA_promoter_E2F in the cell. R16, no gene assigned.
- cell__E2F_DBD_RB1_Ser332u + cell__CCNA_promoter_E2F -> cell__CCNA_promoter_E2F_1__E2F_DBD_1_RB1_Ser332u in the cell. R204, no gene assigned.
- cell__CCNA_promoter_E2F_1__E2F_DBD_1_RB1_Ser332u -> cell__CCNA_promoter_E2F in the cell. R11, no gene assigned.
- cell__E2F_DBD_RB1_Ser332p + cell__CCNA_promoter_E2F -> cell__CCNA_promoter_E2F_1__E2F_DBD_1_RB1_Ser332p in the cell. R205, no gene assigned.
- cell__CCNA_promoter_E2F_1__E2F_DBD_1_RB1_Ser332p -> cell__CCNA_promoter_E2F_1__E2F_DBD_1_RB1_Ser332u in the cell. R45, no gene assigned.
- cell__CCNA_CDKN1A_B + cell__CCNA_promoter_E2F_1__E2F_DBD_1_RB1_Ser332u -> cell__CCNA_CDKN1A_B + cell__CCNA_promoter_E2F_1__E2F_DBD_1_RB1_Ser332p in the cell. R31, no gene assigned.
- cell__CCNA_CDKN1A_B + cell__E2F_DBD_RB1_1_Ser332u__RB1_E2F_1_Ser807_Ser811u -> cell__E2F_DBD_RB1_Ser332u + cell__CCNA_CDKN1A_B + cell__RB1_E2F_Ser807_Ser811p in the cell. R24, no gene assigned.
- cell__CCNA_CDKN1A_B + cell__E2F_DBD_RB1_1_Ser332p__RB1_E2F_1_Ser807_Ser811u -> cell__E2F_DBD_RB1_Ser332p + cell__CCNA_CDKN1A_B + cell__RB1_E2F_Ser807_Ser811p in the cell. R25, no gene assigned.
- cell__E2F_DBD_RB1_Ser332u + cell__CCNA_CDKN1A_B -> cell__E2F_DBD_RB1_Ser332p + cell__CCNA_CDKN1A_B in the cell. R28, no gene assigned.
- cell__CCNA_CDKN1A_B + cell__E2F_DBD_RB1_1_Ser332u__RB1_E2F_1_Ser807_Ser811u -> cell__CCNA_CDKN1A_B + cell__E2F_DBD_RB1_1_Ser332p__RB1_E2F_1_Ser807_Ser811u in the cell. R29, no gene assigned.
- cell__CCNA_CDKN1A_B + cell__CCNE_promoter_E2F_1__E2F_DBD_1_RB1_Ser332u -> cell__CCNA_CDKN1A_B + cell__CCNE_promoter_E2F_1__E2F_DBD_1_RB1_Ser332p in the cell. R30, no gene assigned.
- cell__CCNA_CDKN1A_B + cell__E2F_DBD_1_RB1_Ser332u__E2F_promoter_E2F_1 -> cell__CCNA_CDKN1A_B + cell__E2F_DBD_1_RB1_Ser332p__E2F_promoter_E2F_1 in the cell. R32, no gene assigned.
- cell__CCNA_CDKN1A_B + cell__E2F_DBD_1_RB1_Ser332u__FBXO5_promoter_E2F_1 -> cell__CCNA_CDKN1A_B + cell__E2F_DBD_1_RB1_Ser332p__FBXO5_promoter_E2F_1 in the cell. R33, no gene assigned.
- cell__CCNA_CDKN1A_B + cell__E2F_DBD_1_RB1_Ser332u__FOXM1_promoter_E2F_1 -> cell__CCNA_CDKN1A_B + cell__E2F_DBD_1_RB1_Ser332p__FOXM1_promoter_E2F_1 in the cell. R34, no gene assigned.
- cell__CCNA_CDKN1A_B + cell__RB1_E2F_Ser807_Ser811u -> cell__CCNA_CDKN1A_B + cell__RB1_E2F_Ser807_Ser811p in the cell. R65, no gene assigned.
- cell__CCNA_CDKN1A_B + cell__APC_FBXO5_1_FZR1_CDC20_2_Ser355u__FBXO5_APC_1_FZR1_3_Ser182u__FZR1_APC_2_FBXO5_3_nTermu -> cell__CCNA_CDKN1A_B + cell__APC_FBXO5_1_FZR1_CDC20_2_Ser355p__FBXO5_APC_1_FZR1_3_Ser182u__FZR1_APC_2_FBXO5_3_nTermu in the cell. R77, no gene assigned.
- cell__APC_FBXO5_1_FZR1_CDC20_2_Ser355p__FBXO5_APC_1_FZR1_3_Ser182u__FZR1_APC_2_FBXO5_3_nTermu -> cell__APC_FBXO5_1_FZR1_CDC20_2_Ser355u__FBXO5_APC_1_FZR1_3_Ser182u__FZR1_APC_2_FBXO5_3_nTermu in the cell. R82, no gene assigned.
- cell__CCNB_CDK1_Thr14_Tyr15u_CDKN1A + cell__APC_FBXO5_1_FZR1_CDC20_2_Ser355u__FBXO5_APC_1_FZR1_3_Ser182u__FZR1_APC_2_FBXO5_3_nTermu -> cell__CCNB_CDK1_Thr14_Tyr15u_CDKN1A + cell__APC_FBXO5_1_FZR1_CDC20_2_Ser355p__FBXO5_APC_1_FZR1_3_Ser182u__FZR1_APC_2_FBXO5_3_nTermu in the cell. R80, no gene assigned.
- cell__PPP2R2B_ENSA_ARPP19 + cell__APC_FBXO5_1_FZR1_CDC20_2_Ser355p__FBXO5_APC_1_FZR1_3_Ser182u__FZR1_APC_2_FBXO5_3_nTermu -> cell__PPP2R2B_ENSA_ARPP19 + cell__APC_FBXO5_1_FZR1_CDC20_2_Ser355u__FBXO5_APC_1_FZR1_3_Ser182u__FZR1_APC_2_FBXO5_3_nTermu in the cell. R85, no gene assigned.
- cell__CCNA_CDKN1A_B + cell__APC_FBXO5_1_FZR1_CDC20_2_Ser355u__FBXO5_APC_1_FZR1_3_Ser182u__FZR1_APC_2_FBXO5_3_nTermu -> cell__CCNA_CDKN1A_B + cell__APC_FBXO5_FZR1_CDC20_Ser355u + cell__FZR1_APC_FBXO5_nTermp + cell__FBXO5_APC_FZR1_Ser182u in the cell. R91, no gene assigned.
- cell__CCNA_CDKN1A_B + cell__APC_FBXO5_1_FZR1_CDC20_2_Ser355p__FBXO5_APC_1_FZR1_3_Ser182u__FZR1_APC_2_FBXO5_3_nTermu -> cell__CCNA_CDKN1A_B + cell__APC_FBXO5_FZR1_CDC20_Ser355p + cell__FZR1_APC_FBXO5_nTermp + cell__FBXO5_APC_FZR1_Ser182u in the cell. R92, no gene assigned.
- cell__CCNA_CDKN1A_B + cell__APC_FBXO5_1_FZR1_CDC20_2_Ser355u__FBXO5_APC_1_FZR1_3_Ser182u__FZR1_APC_2_FBXO5_3_nTermu -> cell__CCNA_CDKN1A_B + cell__APC_FBXO5_FZR1_CDC20_1_Ser355u__FZR1_APC_1_FBXO5_nTermu + cell__FBXO5_APC_FZR1_Ser182p in the cell. R103, no gene assigned.
- cell__APC_FBXO5_FZR1_CDC20_1_Ser355u__FZR1_APC_1_FBXO5_nTermu -> cell__APC_FBXO5_FZR1_CDC20_Ser355u + cell__FZR1_APC_FBXO5_nTermu in the cell. R190, no gene assigned.
- cell__CCNE_CDKN1A_B + cell__FZR1_APC_FBXO5_nTermu -> cell__CCNE_CDKN1A_B + cell__FZR1_APC_FBXO5_nTermp in the cell. R114, no gene assigned.
- cell__CCNE_CDKN1A_B + cell__APC_FBXO5_FZR1_CDC20_1_Ser355p__FZR1_APC_1_FBXO5_nTermu -> cell__CCNE_CDKN1A_B + cell__APC_FBXO5_FZR1_CDC20_Ser355p + cell__FZR1_APC_FBXO5_nTermp in the cell. R96, no gene assigned.
- cell__CCNE_CDKN1A_B + cell__CCNA_CDKN1A_B -> cell__CCNA_CDKN1A_B in the cell. R120, no gene assigned.
- cell__CCNA_CDKN1A_B + cell__APC_FBXO5_1_FZR1_CDC20_2_Ser355p__FBXO5_APC_1_FZR1_3_Ser182u__FZR1_APC_2_FBXO5_3_nTermu -> cell__CCNA_CDKN1A_B + cell__APC_FBXO5_FZR1_CDC20_1_Ser355p__FZR1_APC_1_FBXO5_nTermu + cell__FBXO5_APC_FZR1_Ser182p in the cell. R104, no gene assigned.
- cell__CCNA_CDKN1A_B + cell__APC_FBXO5_FZR1_CDC20_1_Ser355p__FZR1_APC_1_FBXO5_nTermu -> cell__APC_FBXO5_FZR1_CDC20_1_Ser355p__FZR1_APC_1_FBXO5_nTermu in the cell. R122, no gene assigned.
- cell__APC_FBXO5_FZR1_CDC20_1_Ser355p__FZR1_APC_1_FBXO5_nTermu + cell__FOXM1_DBD_Thr600u -> cell__APC_FBXO5_FZR1_CDC20_1_Ser355p__FZR1_APC_1_FBXO5_nTermu in the cell. R131, no gene assigned.
- cell__APC_FBXO5_FZR1_CDC20_1_Ser355p__FZR1_APC_1_FBXO5_nTermu + cell__FOXM1_DBD_Thr600p -> cell__APC_FBXO5_FZR1_CDC20_1_Ser355p__FZR1_APC_1_FBXO5_nTermu in the cell. R133, no gene assigned.
- cell__APC_FBXO5_FZR1_CDC20_1_Ser355p__FZR1_APC_1_FBXO5_nTermu + cell__CCNB_promoter_FOXM1_1__FOXM1_DBD_1_Thr600p -> cell__APC_FBXO5_FZR1_CDC20_1_Ser355p__FZR1_APC_1_FBXO5_nTermu + cell__CCNB_promoter_FOXM1 in the cell. R135, no gene assigned.
- cell__APC_FBXO5_FZR1_CDC20_1_Ser355p__FZR1_APC_1_FBXO5_nTermu + cell__CDC20_promoter_FOXM1_1__FOXM1_DBD_1_Thr600p -> cell__APC_FBXO5_FZR1_CDC20_1_Ser355p__FZR1_APC_1_FBXO5_nTermu + cell__CDC20_promoter_FOXM1 in the cell. R137, no gene assigned.
- cell__CCNB_CDK1_Thr14_Tyr15u_CDKN1A + cell__APC_FBXO5_FZR1_CDC20_1_Ser355p__FZR1_APC_1_FBXO5_nTermu -> cell__APC_FBXO5_FZR1_CDC20_1_Ser355p__FZR1_APC_1_FBXO5_nTermu in the cell. R149, no gene assigned.
- cell__APC_FBXO5_FZR1_CDC20_1_Ser355p__FZR1_APC_1_FBXO5_nTermu + cell__CCNB_CDK1_Thr14_Tyr15p_CDKN1A -> cell__APC_FBXO5_FZR1_CDC20_1_Ser355p__FZR1_APC_1_FBXO5_nTermu in the cell. R151, no gene assigned.
- cell__CDC20_APC + cell__APC_FBXO5_FZR1_CDC20_1_Ser355p__FZR1_APC_1_FBXO5_nTermu -> cell__APC_FBXO5_FZR1_CDC20_1_Ser355p__FZR1_APC_1_FBXO5_nTermu in the cell. R157, no gene assigned.
- cell__APC_FBXO5_FZR1_CDC20_1_Ser355p__CDC20_APC_1 + cell__APC_FBXO5_FZR1_CDC20_1_Ser355p__FZR1_APC_1_FBXO5_nTermu -> cell__APC_FBXO5_FZR1_CDC20_Ser355p + cell__APC_FBXO5_FZR1_CDC20_1_Ser355p__FZR1_APC_1_FBXO5_nTermu in the cell. R159, no gene assigned.
- cell__CCNB_CDK1_Thr14_Tyr15u_CDKN1A + cell__APC_FBXO5_FZR1_CDC20_1_Ser355p__FZR1_APC_1_FBXO5_nTermu -> cell__CCNB_CDK1_Thr14_Tyr15u_CDKN1A + cell__APC_FBXO5_FZR1_CDC20_Ser355p + cell__FZR1_APC_FBXO5_nTermp in the cell. R183, no gene assigned.
- cell__CCNB_CDK1_Thr14_Tyr15u_CDKN1A + cell__E2F_DBD_1_RB1_Ser332u__E2F_promoter_E2F_1 -> cell__CCNB_CDK1_Thr14_Tyr15u_CDKN1A + cell__E2F_DBD_1_RB1_Ser332p__E2F_promoter_E2F_1 in the cell. R39, no gene assigned.
- cell__CCNB_CDK1_Thr14_Tyr15u_CDKN1A + cell__E2F_DBD_1_RB1_Ser332u__FBXO5_promoter_E2F_1 -> cell__CCNB_CDK1_Thr14_Tyr15u_CDKN1A + cell__E2F_DBD_1_RB1_Ser332p__FBXO5_promoter_E2F_1 in the cell. R40, no gene assigned.
- cell__CCNB_CDK1_Thr14_Tyr15u_CDKN1A + cell__E2F_DBD_1_RB1_Ser332u__FOXM1_promoter_E2F_1 -> cell__CCNB_CDK1_Thr14_Tyr15u_CDKN1A + cell__E2F_DBD_1_RB1_Ser332p__FOXM1_promoter_E2F_1 in the cell. R41, no gene assigned.
- cell__CCNB_CDK1_Thr14_Tyr15u_CDKN1A + cell__RB1_E2F_Ser807_Ser811u -> cell__CCNB_CDK1_Thr14_Tyr15u_CDKN1A + cell__RB1_E2F_Ser807_Ser811p in the cell. R66, no gene assigned.
- cell__CCNB_CDK1_Thr14_Tyr15u_CDKN1A + cell__APC_FBXO5_1_FZR1_CDC20_2_Ser355u__FBXO5_APC_1_FZR1_3_Ser182u__FZR1_APC_2_FBXO5_3_nTermu -> cell__CCNB_CDK1_Thr14_Tyr15u_CDKN1A + cell__APC_FBXO5_FZR1_CDC20_Ser355u + cell__FZR1_APC_FBXO5_nTermp + cell__FBXO5_APC_FZR1_Ser182u in the cell. R93, no gene assigned.
- cell__CCNB_CDK1_Thr14_Tyr15u_CDKN1A + cell__APC_FBXO5_1_FZR1_CDC20_2_Ser355p__FBXO5_APC_1_FZR1_3_Ser182u__FZR1_APC_2_FBXO5_3_nTermu -> cell__CCNB_CDK1_Thr14_Tyr15u_CDKN1A + cell__APC_FBXO5_FZR1_CDC20_Ser355p + cell__FZR1_APC_FBXO5_nTermp + cell__FBXO5_APC_FZR1_Ser182u in the cell. R94, no gene assigned.
- cell__CCNB_CDK1_Thr14_Tyr15u_CDKN1A + cell__APC_FBXO5_1_FZR1_CDC20_2_Ser355u__FBXO5_APC_1_FZR1_3_Ser182u__FZR1_APC_2_FBXO5_3_nTermu -> cell__CCNB_CDK1_Thr14_Tyr15u_CDKN1A + cell__APC_FBXO5_FZR1_CDC20_1_Ser355u__FZR1_APC_1_FBXO5_nTermu + cell__FBXO5_APC_FZR1_Ser182p in the cell. R105, no gene assigned.
- cell__APC_FBXO5_FZR1_CDC20_1_Ser355u__FZR1_APC_1_FBXO5_nTermu + cell__FBXO5_APC_FZR1_Ser182u -> cell__APC_FBXO5_1_FZR1_CDC20_2_Ser355u__FBXO5_APC_1_FZR1_3_Ser182u__FZR1_APC_2_FBXO5_3_nTermu in the cell. R192, no gene assigned.
- cell__APC_FBXO5_1_FZR1_CDC20_2_Ser355u__FBXO5_APC_1_FZR1_3_Ser182u__FZR1_APC_2_FBXO5_3_nTermu -> cell__APC_FBXO5_FZR1_CDC20_1_Ser355u__FZR1_APC_1_FBXO5_nTermu in the cell. R97, no gene assigned.
- cell__APC_FBXO5_FZR1_CDC20_1_Ser355u__FZR1_APC_1_FBXO5_nTermu + cell__SKP2 -> cell__APC_FBXO5_FZR1_CDC20_1_Ser355u__FZR1_APC_1_FBXO5_nTermu in the cell. R222, no gene assigned.
- cell__APC_FBXO5_FZR1_CDC20_1_Ser355u__FZR1_APC_1_FBXO5_nTermu + cell__CCNA_CDKN1A_B_1__CDKN1A_CCNE_A_B_1_Ser130u -> cell__APC_FBXO5_FZR1_CDC20_1_Ser355u__FZR1_APC_1_FBXO5_nTermu + cell__CDKN1A_CCNE_A_B_Ser130u in the cell. R256, no gene assigned.
- cell__APC_FBXO5_FZR1_CDC20_1_Ser355u__FZR1_APC_1_FBXO5_nTermu + cell__CCNA_CDKN1A_B_1__CDKN1B_CCNE_A_1_Thr187u -> cell__APC_FBXO5_FZR1_CDC20_1_Ser355u__FZR1_APC_1_FBXO5_nTermu + cell__CDKN1B_CCNE_A_Thr187u in the cell. R258, no gene assigned.
- cell__APC_FBXO5_FZR1_CDC20_1_Ser355u__FZR1_APC_1_FBXO5_nTermu + cell__CCNB_CDK1_Thr14_Tyr15u_CDKN1A_1__CDKN1A_CCNE_A_B_1_Ser130u -> cell__APC_FBXO5_FZR1_CDC20_1_Ser355u__FZR1_APC_1_FBXO5_nTermu + cell__CDKN1A_CCNE_A_B_Ser130u in the cell. R264, no gene assigned.
- cell__APC_FBXO5_FZR1_CDC20_1_Ser355u__FZR1_APC_1_FBXO5_nTermu + cell__CCNB_CDK1_Thr14_Tyr15p_CDKN1A_1__CDKN1A_CCNE_A_B_1_Ser130u -> cell__APC_FBXO5_FZR1_CDC20_1_Ser355u__FZR1_APC_1_FBXO5_nTermu + cell__CDKN1A_CCNE_A_B_Ser130u in the cell. R266, no gene assigned.
- cell__APC_FBXO5_FZR1_CDC20_1_Ser355u__FZR1_APC_1_FBXO5_nTermu + cell__CCNA_CDKN1A_B_1__CDKN1B_CCNE_A_1_Thr187p -> cell__APC_FBXO5_FZR1_CDC20_1_Ser355u__FZR1_APC_1_FBXO5_nTermu + cell__CDKN1B_CCNE_A_Thr187p in the cell. R322, no gene assigned.
- cell__SKP2 + cell__CDKN1B_CCNE_A_Thr187p -> cell__SKP2 in the cell. R304, no gene assigned.
- cell__E2F_DBD_RB1_Ser332p + cell__SKP2 -> cell__SKP2 in the cell. R56, no gene assigned.
- cell__E2F_DBD_RB1_1_Ser332p__RB1_E2F_1_Ser807_Ser811u + cell__SKP2 -> cell__RB1_E2F_Ser807_Ser811u + cell__SKP2 in the cell. R57, no gene assigned.
- cell__CCND + cell__RB1_E2F_Ser807_Ser811u -> cell__CCND + cell__RB1_E2F_Ser807_Ser811p in the cell. R63, no gene assigned.
- cell__CCND + cell__E2F_DBD_RB1_1_Ser332u__RB1_E2F_1_Ser807_Ser811u -> cell__CCND + cell__E2F_DBD_RB1_Ser332u + cell__RB1_E2F_Ser807_Ser811p in the cell. R20, no gene assigned.
- cell__CCND + cell__E2F_DBD_RB1_1_Ser332p__RB1_E2F_1_Ser807_Ser811u -> cell__CCND + cell__E2F_DBD_RB1_Ser332p + cell__RB1_E2F_Ser807_Ser811p in the cell. R21, no gene assigned.
- cell__E2F_DBD_RB1_Ser332p -> cell__E2F_DBD_RB1_Ser332u in the cell. R42, no gene assigned.
- cell__E2F_DBD_RB1_Ser332u + cell__RB1_E2F_Ser807_Ser811u -> cell__E2F_DBD_RB1_1_Ser332u__RB1_E2F_1_Ser807_Ser811u in the cell. R184, no gene assigned.
- cell__E2F_DBD_RB1_1_Ser332u__RB1_E2F_1_Ser807_Ser811u -> cell__RB1_E2F_Ser807_Ser811u in the cell. R8, no gene assigned.
- cell__E2F_DBD_RB1_Ser332p + cell__RB1_E2F_Ser807_Ser811u -> cell__E2F_DBD_RB1_1_Ser332p__RB1_E2F_1_Ser807_Ser811u in the cell. R185, no gene assigned.
- cell__E2F_DBD_RB1_1_Ser332p__RB1_E2F_1_Ser807_Ser811u -> cell__RB1_E2F_Ser807_Ser811u in the cell. R9, no gene assigned.
- cell__E2F_DBD_RB1_1_Ser332p__RB1_E2F_1_Ser807_Ser811u -> cell__E2F_DBD_RB1_1_Ser332u__RB1_E2F_1_Ser807_Ser811u in the cell. R43, no gene assigned.
- cell__E2F_DBD_RB1_1_Ser332u__RB1_E2F_1_Ser807_Ser811u -> cell__E2F_DBD_RB1_Ser332u + cell__RB1_E2F_Ser807_Ser811u in the cell. R186, no gene assigned.
- cell__E2F_DBD_RB1_Ser332u + cell__CCNE_promoter_E2F -> cell__CCNE_promoter_E2F_1__E2F_DBD_1_RB1_Ser332u in the cell. R200, no gene assigned.
- cell__CCNE_promoter_E2F_1__E2F_DBD_1_RB1_Ser332u -> cell__CCNE_promoter_E2F in the cell. R10, no gene assigned.
- cell__E2F_DBD_RB1_Ser332p + cell__CCNE_promoter_E2F -> cell__CCNE_promoter_E2F_1__E2F_DBD_1_RB1_Ser332p in the cell. R201, no gene assigned.
- cell__CCNE_promoter_E2F_1__E2F_DBD_1_RB1_Ser332p -> cell__CCNE_promoter_E2F in the cell. R15, no gene assigned.
- cell__CCNE_promoter_E2F_1__E2F_DBD_1_RB1_Ser332p -> cell__CCNE_promoter_E2F_1__E2F_DBD_1_RB1_Ser332u in the cell. R44, no gene assigned.
- cell__CCNE_promoter_E2F_1__E2F_DBD_1_RB1_Ser332u -> cell__CCNE_CDKN1A_B + cell__CCNE_promoter_E2F_1__E2F_DBD_1_RB1_Ser332u in the cell. R180, no gene assigned.
- cell__CCNE_CDKN1A_B + cell__FOXM1_DBD_Thr600u -> cell__CCNE_CDKN1A_B + cell__FOXM1_DBD_Thr600p in the cell. R138, no gene assigned.
- cell__CCNE_CDKN1A_B + cell__CDKN1A_CCNE_A_B_Ser130u -> cell__CCNE_CDKN1A_B_1__CDKN1A_CCNE_A_B_1_Ser130u in the cell. R233, no gene assigned.
- cell__CCNE_CDKN1A_B_1__CDKN1A_CCNE_A_B_1_Ser130u -> cell__CDKN1A_CCNE_A_B_Ser130u in the cell. R248, no gene assigned.
- cell__SKP2 + cell__CDKN1A_CCNE_A_B_Ser130u -> cell__SKP2 in the cell. R231, no gene assigned.
- cell__CCNE_promoter_E2F_1__E2F_DBD_1_RB1_Ser332p + cell__SKP2 -> cell__CCNE_promoter_E2F + cell__SKP2 in the cell. R58, no gene assigned.
- cell__CCNA_promoter_E2F_1__E2F_DBD_1_RB1_Ser332p + cell__SKP2 -> cell__CCNA_promoter_E2F + cell__SKP2 in the cell. R59, no gene assigned.
- cell__E2F_DBD_1_RB1_Ser332p__E2F_promoter_E2F_1 + cell__SKP2 -> cell__E2F_promoter_E2F + cell__SKP2 in the cell. R60, no gene assigned.
- cell__E2F_DBD_RB1_Ser332u + cell__E2F_promoter_E2F -> cell__E2F_DBD_1_RB1_Ser332u__E2F_promoter_E2F_1 in the cell. R208, no gene assigned.
- cell__E2F_DBD_1_RB1_Ser332u__E2F_promoter_E2F_1 -> cell__E2F_DBD_RB1_Ser332u + cell__E2F_DBD_1_RB1_Ser332u__E2F_promoter_E2F_1 in the cell. R4, no gene assigned.
- cell__E2F_DBD_1_RB1_Ser332u__E2F_promoter_E2F_1 -> cell__E2F_promoter_E2F in the cell. R12, no gene assigned.
- cell__E2F_DBD_RB1_Ser332p + cell__E2F_promoter_E2F -> cell__E2F_DBD_1_RB1_Ser332p__E2F_promoter_E2F_1 in the cell. R209, no gene assigned.
- cell__E2F_DBD_1_RB1_Ser332p__E2F_promoter_E2F_1 -> cell__E2F_DBD_RB1_Ser332u + cell__E2F_DBD_1_RB1_Ser332p__E2F_promoter_E2F_1 in the cell. R5, no gene assigned.
- cell__E2F_DBD_1_RB1_Ser332p__E2F_promoter_E2F_1 -> cell__E2F_promoter_E2F in the cell. R17, no gene assigned.
- cell__E2F_DBD_1_RB1_Ser332p__E2F_promoter_E2F_1 -> cell__E2F_DBD_1_RB1_Ser332u__E2F_promoter_E2F_1 in the cell. R46, no gene assigned.
- cell__E2F_DBD_1_RB1_Ser332u__E2F_promoter_E2F_1 -> cell__E2F_DBD_RB1_Ser332u + cell__E2F_promoter_E2F in the cell. R210, no gene assigned.
- cell__E2F_DBD_RB1_Ser332u + cell__FBXO5_promoter_E2F -> cell__E2F_DBD_1_RB1_Ser332u__FBXO5_promoter_E2F_1 in the cell. R212, no gene assigned.
- cell__E2F_DBD_1_RB1_Ser332u__FBXO5_promoter_E2F_1 -> cell__FBXO5_promoter_E2F in the cell. R13, no gene assigned.
- cell__E2F_DBD_RB1_Ser332p + cell__FBXO5_promoter_E2F -> cell__E2F_DBD_1_RB1_Ser332p__FBXO5_promoter_E2F_1 in the cell. R213, no gene assigned.
- cell__E2F_DBD_1_RB1_Ser332p__FBXO5_promoter_E2F_1 -> cell__FBXO5_promoter_E2F in the cell. R18, no gene assigned.
- cell__E2F_DBD_1_RB1_Ser332p__FBXO5_promoter_E2F_1 -> cell__E2F_DBD_1_RB1_Ser332u__FBXO5_promoter_E2F_1 in the cell. R47, no gene assigned.
- cell__E2F_DBD_1_RB1_Ser332u__FBXO5_promoter_E2F_1 -> cell__FBXO5_APC_FZR1_Ser182u + cell__E2F_DBD_1_RB1_Ser332u__FBXO5_promoter_E2F_1 in the cell. R112, no gene assigned.
- cell__E2F_DBD_1_RB1_Ser332u__FBXO5_promoter_E2F_1 -> cell__E2F_DBD_RB1_Ser332u + cell__FBXO5_promoter_E2F in the cell. R214, no gene assigned.
- cell__E2F_DBD_RB1_Ser332u + cell__FOXM1_promoter_E2F -> cell__E2F_DBD_1_RB1_Ser332u__FOXM1_promoter_E2F_1 in the cell. R216, no gene assigned.
- cell__E2F_DBD_1_RB1_Ser332u__FOXM1_promoter_E2F_1 -> cell__FOXM1_promoter_E2F in the cell. R14, no gene assigned.
- cell__E2F_DBD_RB1_Ser332p + cell__FOXM1_promoter_E2F -> cell__E2F_DBD_1_RB1_Ser332p__FOXM1_promoter_E2F_1 in the cell. R217, no gene assigned.
- cell__E2F_DBD_1_RB1_Ser332p__FOXM1_promoter_E2F_1 -> cell__FOXM1_promoter_E2F in the cell. R19, no gene assigned.
- cell__E2F_DBD_1_RB1_Ser332p__FOXM1_promoter_E2F_1 -> cell__E2F_DBD_1_RB1_Ser332u__FOXM1_promoter_E2F_1 in the cell. R48, no gene assigned.
- cell__E2F_DBD_1_RB1_Ser332u__FOXM1_promoter_E2F_1 -> cell__FOXM1_DBD_Thr600u + cell__E2F_DBD_1_RB1_Ser332u__FOXM1_promoter_E2F_1 in the cell. R124, no gene assigned.
- cell__E2F_DBD_1_RB1_Ser332u__FOXM1_promoter_E2F_1 -> cell__E2F_DBD_RB1_Ser332u + cell__FOXM1_promoter_E2F in the cell. R218, no gene assigned.
- cell__CCNA_CDKN1A_B + cell__FOXM1_DBD_Thr600u -> cell__CCNA_CDKN1A_B + cell__FOXM1_DBD_Thr600p in the cell. R139, no gene assigned.
- cell__CCNA_CDKN1A_B + cell__FBXO5_APC_FZR1_Ser182u -> cell__CCNA_CDKN1A_B + cell__FBXO5_APC_FZR1_Ser182p in the cell. R107, no gene assigned.
- cell__CCNA_CDKN1A_B + cell__FZR1_APC_FBXO5_nTermu -> cell__CCNA_CDKN1A_B + cell__FZR1_APC_FBXO5_nTermp in the cell. R115, no gene assigned.
- cell__CCNA_CDKN1A_B + cell__APC_FBXO5_FZR1_CDC20_1_Ser355p__CDC20_APC_1 -> cell__APC_FBXO5_FZR1_CDC20_1_Ser355p__CDC20_APC_1 in the cell. R123, no gene assigned.
- cell__PPP2R2B_ENSA_ARPP19 + cell__APC_FBXO5_FZR1_CDC20_1_Ser355p__CDC20_APC_1 -> cell__PPP2R2B_ENSA_ARPP19 + cell__APC_FBXO5_FZR1_CDC20_Ser355u + cell__CDC20_APC in the cell. R74, no gene assigned.
- cell__E2F_DBD_RB1_Ser332p + cell__PPP2R2B_ENSA_ARPP19 -> cell__E2F_DBD_RB1_Ser332u + cell__PPP2R2B_ENSA_ARPP19 in the cell. R49, no gene assigned.
- cell__E2F_DBD_RB1_1_Ser332p__RB1_E2F_1_Ser807_Ser811u + cell__PPP2R2B_ENSA_ARPP19 -> cell__E2F_DBD_RB1_1_Ser332u__RB1_E2F_1_Ser807_Ser811u + cell__PPP2R2B_ENSA_ARPP19 in the cell. R50, no gene assigned.